One subsystem of AGORA2 Ruminococcaceae nov ERR1022313, a genome-scale metabolic model of Ruminococcaceae nov ERR1022313, version 2.01: 7 reactions and 10 genes.

- dCMP + H2O + H+ ⇌ dUMP + Ammonium in the cytosol. DCMP Deaminase (EC 3.5.4.12), encoded by ERR1022313.contigs.RAST.CDS.1308 or ERR1022313.contigs.RAST.CDS.5238 or ERR1022313.contigs.RAST.CDS.4560. Rhea 22927; KEGG R01663; MetaNetX MNXR97185.
- Deoxycytidine + H2O + H+ → Deoxyuridine + Ammonium in the cytosol. Deoxycytidine Deaminase (EC 3.5.4.5), encoded by ERR1022313.contigs.RAST.CDS.5532 or ERR1022313.contigs.RAST.CDS.5646. Rhea 13436; KEGG R02485; MetaNetX MNXR97207.
- dUTP + H2O → dUMP + H+ + Diphosphate in the cytosol. DUTP Diphosphatase (EC 3.6.1.-, 3.6.1.23, 3.6.1.9), encoded by ERR1022313.contigs.RAST.CDS.1170 or ERR1022313.contigs.RAST.CDS.4896. Rhea 10251; KEGG R02100; MetaNetX MNXR97822.
- H2O + P1,P4-Bis(5-uridyl) tetraphosphate; UppppU ⇌ 2 H+ + UMP + UTP in the cytosol. P1,P4-Bis(5-nucleosyl)-tetraphosphate nucleotidohydrolase (EC 3.6.1.17), encoded by ERR1022313.contigs.RAST.CDS.2752. MetaNetX MNXR73713.
- Cytidine + H2O + H+ → Ammonium + Uridine in the cytosol. Cytidine Deaminase (EC 3.5.4.5), encoded by ERR1022313.contigs.RAST.CDS.5532 or ERR1022313.contigs.RAST.CDS.5646. Rhea 16072; KEGG R01878; MetaNetX MNXR97039.
- phosphate + Uridine ⇌ alpha-D-Ribose 1-phosphate + uracil in the cytosol. Pyrimidine-Nucleoside Phosphorylase (Uracil) (EC 2.4.2.2, 2.4.2.3), encoded by ERR1022313.contigs.RAST.CDS.4135 or ERR1022313.contigs.RAST.CDS.2662. Rhea 24391; KEGG R01876; MetaNetX MNXR103377.
- cytosine + alpha-D-Ribose 1-phosphate ⇌ Cytidine + phosphate in the cytosol. pyrimidine nucleoside phosphorylase cytosine (EC 2.4.2.2), encoded by ERR1022313.contigs.RAST.CDS.4135. MetaNetX MNXR4547.

Genes: ERR1022313.contigs.RAST.CDS.5532, ERR1022313.contigs.RAST.CDS.5646, ERR1022313.contigs.RAST.CDS.1308, ERR1022313.contigs.RAST.CDS.5238, ERR1022313.contigs.RAST.CDS.4560, ERR1022313.contigs.RAST.CDS.1170, ERR1022313.contigs.RAST.CDS.4896, ERR1022313.contigs.RAST.CDS.4135, ERR1022313.contigs.RAST.CDS.2662, ERR1022313.contigs.RAST.CDS.2752

Subsystem: Pyrimidine catabolism